One subsystem of C_reinhardtii_iCre1355_auto (ankueken/network_reduction_by_balanced_complexes), a genome-scale metabolic model of an organism or community that the file does not name: 24 reactions.
The model file names no subsystems; reactions are grouped by the subsystem or pathway that their identifiers have in BiGG, VMH, KEGG or MetaCyc, so a group may be only a fragment of its pathway.

1. Pyruvate dehydrogenase (lipoamide), mitochondrial irreversible, EC 1.2.4.1
   2-(alpha-Hydroxyethyl)thiamine diphosphate + Lipoamide C8H15NOS2 → S-Acetyldihydrolipoamide + Thiamine diphosphate  (mitochondrion)

2. Acetyl-CoA synthetase, EC 6.2.1.1
   Acetate + ATP C10H12N5O13P3 + CoA → Acetyl-CoA + AMP C10H12N5O7P + Diphosphate  (cytosol)

3. Acetaldehyde dehydrogenase (acetylating), EC 1.2.1.10
   Acetaldehyde + CoA + NAD+ → Acetyl-CoA + H+ + NADH  (cytosol)

4. Acetaldehyde dehydrogenase (acetylating), chloroplast, EC 1.2.1.10
   Acetaldehyde + CoA + NAD+ → Acetyl-CoA + H+ + NADH  (chloroplast)

5. Phosphotransacetylase, EC 2.3.1.8
   Acetyl-CoA + Phosphate → Acetyl phosphate + CoA  (chloroplast)

6. Acylphosphatase, EC 3.6.1.7
   Acetyl phosphate + H2O → Acetate + H+ + Phosphate  (chloroplast)

7. Acetate kinase, chloroplast, EC 2.7.2.1, 2.7.2.15
   Acetate + ATP C10H12N5O13P3 → Acetyl phosphate + ADP C10H12N5O10P2  (chloroplast)

8. Acetate kinase, chloroplast, EC 2.7.2.1, 2.7.2.15
   Acetyl phosphate + ADP C10H12N5O10P2 → Acetate + ATP C10H12N5O13P3  (chloroplast)

9. Phosphotransacetylase, EC 2.3.1.8
   Acetyl phosphate + CoA → Acetyl-CoA + Phosphate  (chloroplast)

10. Acetyl-CoA carboxylase, EC 6.4.1.2
   Acetyl-CoA + ATP C10H12N5O13P3 + Bicarbonate → ADP C10H12N5O10P2 + Malonyl CoA C24H33N7O19P3S + Phosphate  (chloroplast)

11. 2-isopropylmalate synthase, chloroplast, EC 2.3.3.13
   3-Methyl-2-oxobutanoate + Acetyl-CoA + H2O → 3-Carboxy-3-hydroxy-4-methylpentanoate + CoA + H+  (chloroplast)

12. Alcohol dehydrogenase (ethanol, NADP), chloroplast, EC 1.1.1.1, 1.1.1.184, 1.1.1.2
   Acetaldehyde + H+ + NADPH → Ethanol + NADP+  (chloroplast)

13. L-lactate dehydrogenase (cytochrome)
   2 Ferricytochrome c C42H52FeN8O6S2 + L-Lactate → 2 Ferrocytochrome c C42H53FeN8O6S2 + 2 H+ + Pyruvate  (mitochondrion)

14. Formate C-acetyltransferase, mitochondrial, EC 2.3.1.54
   CoA + Pyruvate → Acetyl-CoA + Formate  (mitochondrion)

15. Phosphotransacetylase, mitochondrial, EC 2.3.1.8
   Acetyl-CoA + Phosphate → Acetyl phosphate + CoA  (mitochondrion)

16. Acetate kinase, mitochondrial, EC 2.7.2.1, 2.7.2.15
   Acetyl phosphate + ADP C10H12N5O10P2 → Acetate + ATP C10H12N5O13P3  (mitochondrion)

17. Acetate kinase, mitochondrial, EC 2.7.2.1, 2.7.2.15
   Acetate + ATP C10H12N5O13P3 → Acetyl phosphate + ADP C10H12N5O10P2  (mitochondrion)

18. Phosphotransacetylase, mitochondrial, EC 2.3.1.8
   Acetyl phosphate + CoA → Acetyl-CoA + Phosphate  (mitochondrion)

19. Acetaldehyde-CoA dehydrogenase, mitochondrial
   Acetyl-CoA + 2 H+ + 2 NADH → CoA + Ethanol + 2 NAD+  (mitochondrion)

20. Pyruvate decarboxylase, EC 4.1.1.1
   H+ + Pyruvate → Acetaldehyde + CO2  (mitochondrion)

21. D-lactate dehydrogenase, EC 1.1.1.28
   H+ + NADH + Pyruvate → D-Lactate + NAD+  (mitochondrion)

22. D-lactate dehydrogenase, EC 1.1.1.28
   D-Lactate + NAD+ → H+ + NADH + Pyruvate  (mitochondrion)

23. D-lactate dehydrogenase (cytochrome)
   2 Ferricytochrome c C42H52FeN8O6S2 + D-Lactate → 2 Ferrocytochrome c C42H53FeN8O6S2 + 2 H+ + Pyruvate  (mitochondrion)

24. Pyruvate formate lyase, EC 2.3.1.54
   CoA + Pyruvate → Acetyl-CoA + Formate  (chloroplast)

Subsystem: Pyruvate metabolism